One subsystem of sco_target_model_sco_complete (kaist-sbml/gem), a genome-scale metabolic model of Streptomyces coelicolor A3(2): 5 reactions.

- Glycerol 3-phosphate + CTP + H+ => CDPglycerol + Diphosphate in the cytoplasm. glycerol-3-phosphate cytidylyltransferase (EC 2.7.7.39), no gene assigned.
- 25 CDPglycerol + N-Acetyl-D-glucosamine + UDP-N-acetyl-D-mannosamine => UDP + 26 H+ + 25 CMP + glycerol teichoic acid (n=25), unlinked, unsubstituted in the cytoplasm. glycerol teichoic acid synthesis (no sub, n=25), no gene assigned.
- N-Acetyl-D-glucosamine + 25 D-Alanine + 25 ATP + UDP-N-acetyl-D-mannosamine + 25 CDPglycerol => UDP + 25 Diphosphate + 26 H+ + glycerol teichoic acid (n=25), unlinked, D-ala substituted + 25 AMP + 25 CMP in the cytoplasm. glycerol techoic acid synthesis (D-ala, n=25), no gene assigned.
- 25 UDPglucose + N-Acetyl-D-glucosamine + UDP-N-acetyl-D-mannosamine + 25 CDPglycerol => 26 UDP + glycerol teichoic acid (n=25), unlinked, glucose substituted + 51 H+ + 25 CMP in the cytoplasm. glycerol teichoic acid synthesis (n=25, glucose sub), no gene assigned.
- UDP-N-acetyl-D-glucosamine + 2 H2O => N-Acetyl-D-glucosamine + Phosphate + 2 H+ + UMP in the cytoplasm. Tag O reaction for initiation of teichoic acid, no gene assigned.

Subsystem: Teichoic Acid Biosynthesis